Sulfur metabolism in an organism or community that the file does not name
Subsystem of M_xanthus_V5_efflux_P_E_coli_1-3 (BondonMickael/M_xanthus-E_coli-Predation), a genome-scale metabolic model of an organism or community that the file does not name. It holds 5 reactions and 12 genes.
The model file names no subsystems; reactions are grouped by the subsystem or pathway that their identifiers have in BiGG, VMH, KEGG or MetaCyc, so a group may be only a fragment of its pathway.

reaction | equation | compartment | EC | gene rule | PMID
3'-Phospho-5'-adenylyl sulfate 3'-phosphohydrolase [c] | H2O + 3-phosphoadenylylsulfate -> APS + Phosphate | cytosol | 3.1.3.7 | MXAN_2369 | -
AMP,sulfite:thioredoxin-disulfide oxidoreductase(adenosine-5'-phosphosulfate-forming) [c] | APS + trdrd -> AMP + H+ + Sulfite + trdox | cytosol | 1.8.4.10 | MXAN_2340 | -
hydrogen-sulfide:NADP+ oxidoreductase | 3 H2O + H2S + 3 NADP <-> 3 H+ + 3 NADPH + Sulfite | cytosol | 1.8.2.2, 1.8.1.2 | MXAN_2335 and MXAN_2334 | -
adenosine 3',5'-bisphosphate,sulfite:oxidized-thioredoxin oxidoreductase (3'-phosphoadenosine-5'-phosphosulfate -forming) [c] | 3-phosphoadenylylsulfate + trdrd -> H+ + Adenosine 3-5-bisphosphate + Sulfite + trdox | cytosol | 1.8.4.8 | (MXAN_6848 and MXAN_6931 and MXAN_2652 and MXAN_6469 and MXAN_3703 and MXAN_5670 and MXAN_2256) or MXAN_2340 | -
sulfide:quinone oxidoreductase [c] | C15602 + H2S <-> Polysulfide + p-Hydroquinone | cytosol | 1.8.5.- | MXAN_0181 | -

Genes: MXAN_2340, MXAN_2369, MXAN_6848, MXAN_6931, MXAN_2652, MXAN_6469, MXAN_3703, MXAN_5670, MXAN_2256, MXAN_2335, MXAN_2334, MXAN_0181